One subsystem of AGORA2 Lactobacillus reuteri I5007, a genome-scale metabolic model of Lactobacillus reuteri I5007, version 2.01: 3 reactions and 5 genes.
Reactions are grouped by the subsystem they have in other AGORA2 strains.

1. acetolactate decarboxylase, EC 4.1.1.5
   (S)-2-Acetolactate + H+ -> (R)-Acetoin + CO2  (cytoplasm)
   Genes: LRI_RS09205 or WP_003675907.1

2. R R butanediol dehydrogenase, EC 1.1.1.4
   R R 2 3 Butanediol + NAD+ <-> (R)-Acetoin + H+ + NADH  (cytoplasm)
   Genes: LRI_RS02550

3. acetoacetyl-CoA reductase reversible
   Acetoacetyl-CoA + H+ + NADPH -> (S)-3-hydroxybutanoyl-CoA(4-) + NADP+  (cytoplasm)
   Genes: WP_004562451.1 or LRI_RS09365 or LRI_RS09365 or WP_004562451.1

Subsystem: Butanoate metabolism